One subsystem of Ruminococcus (TobyL98/RP2_gutFBA), a genome-scale metabolic model of Mediterraneibacter gnavus ATCC 29149: 8 reactions and 11 genes.

reaction | equation | compartment | EC | gene rule | PMID
L,L-diaminopimelate aminotransferase | LL-2,6-Diaminoheptanedioate + 2-Oxoglutarate <=> H2O + H+ + 2,3,4,5-Tetrahydrodipicolinate + L-glutamate(1-) | cytosol | - | 411470.6.peg.823 | -
6-Amino-2-oxohexanoate cyclation | 6-amino-2-oxohexanoic acid <=> H2O + 1-piperideine-2-carboxylate | cytosol | - | - | -
diaminopimelate epimerase | LL-2,6-Diaminoheptanedioate <=> meso-2,6-Diaminoheptanedioate | cytosol | 5.1.1.7 | 411470.6.peg.675 or 411470.6.peg.959 | -
diaminopimelate decarboxylase | H+ + meso-2,6-Diaminoheptanedioate => CO2 + L-lysinium(1+) | cytosol | 4.1.1.20 | 411470.6.peg.450 | -
lysine decarboxylase | H+ + L-lysinium(1+) => CO2 + 1,5-Diaminopentane | cytosol | 4.1.1.18 | 411470.6.peg.3322 or 411470.6.peg.3348 | -
dihydrodipicolinate synthase | pyruvate + L-Aspartate 4-semialdehyde => 2 H2O + H+ + 2,3-Dihydrodipicolinate | cytosol | - | 411470.6.peg.1066 or 411470.6.peg.1626 or 411470.6.peg.3116 or 411470.6.peg.793 | -
dihydrodipicolinate reductase (NADPH) | H+ + NADPH + 2,3-Dihydrodipicolinate => NADP+ + 2,3,4,5-Tetrahydrodipicolinate | cytosol | 1.3.1.26 | 411470.6.peg.3115 | -
L-2-Amino-6-oxopimelate conversion to 2,3,4,5-Tetrahydrodipicolinate (spontaneous) | L-2-Amino-6-oxopimelate => H2O + H+ + 2,3,4,5-Tetrahydrodipicolinate | cytosol | - | - | -

Genes: 411470.6.peg.823, 411470.6.peg.450, 411470.6.peg.675, 411470.6.peg.959, 411470.6.peg.3115, 411470.6.peg.1066, 411470.6.peg.1626, 411470.6.peg.3116, 411470.6.peg.793, 411470.6.peg.3322, 411470.6.peg.3348

Subsystem: Lysine metabolism